Lactobacillus rhamnosus strain Lrh14 (Tjmoutinho/Lactobacillus): Peptidoglycan biosynthesis
Organism: Lacticaseibacillus rhamnosus
7 reactions and 5 genes.
The model file names no subsystems; reactions are grouped by the subsystem or pathway that their identifiers have in BiGG, VMH, KEGG or MetaCyc, so a group may be only a fragment of its pathway.

1. UDP-N-acetylmuramoyl-L-alanyl-D-glutamate:L-lysine gamma-ligase (ADP-forming), EC 6.3.2.7
   ATP + L-Lysine + UDP-N-acetylmuramoyl-L-alanyl-D-glutamate <=> ADP + Phosphate + H+ + UDP-N-acetylmuramoyl-L-alanyl-D-glutamyl-L-lysine  (cytosol)
   Genes: 47715_._167_._peg_._753

2. Undecaprenyl-diphosphate phosphohydrolase, EC 3.6.1.27
   H2O + Bactoprenyl diphosphate => Phosphate + 2 H+ + Undecaprenylphosphate  (cytosol)
   Genes: 47715_._167_._peg_._1113

3. UDPMurAc(oyl-L-Ala-D-gamma-Glu-L-Lys-D-Ala-D-Ala):undecaprenyl-phosphate phospho-N-acetylmuramoyl-pentapeptide-transferase, EC 2.7.8.13
   Undecaprenylphosphate + UDPMurAc(oyl-L-Ala-D-gamma-Glu-L-Lys-D-Ala-D-Ala) <=> UMP + MurAc(oyl-L-Ala-D-gamma-Glu-L-Lys-D-Ala-D-Ala)-diphospho- undecaprenol  (cytosol)
   Genes: 47715_._167_._peg_._2081

4. UDP-N-acetylmuramoyl-L-alanyl-gamma-D-glutamyl-meso-2,6-diaminopimeloyl-D-alanyl-D-alanine:undecaprenyl-phosphate phospho-N-acetylmuramoyl-pentapeptide-transferase, EC 2.7.8.13
   Undecaprenylphosphate + UDP-N-acetylmuramoyl-L-alanyl-D-glutamyl-6-carboxy-L-lysyl-D-alanyl- D-alanine <=> UMP + Undecaprenyl-diphospho-N-acetylmuramoyl-L-alanyl-D-glutamyl-meso-2-6-diaminopimeloyl-D-alanyl-D-alanine  (cytosol)
   Genes: 47715_._167_._peg_._2081

5. UDP-N-acetyl-D-glucosamine:undecaprenyl-diphospho-N-acetylmuramoyl-L-alanyl-gamma-D-glutamyl-meso-2,6-diaminopimeloyl-D-alanyl-D-alanine 4-beta-N-acetylglucosaminlytransferase, EC 2.4.1.227
   UDP-N-acetylglucosamine + Undecaprenyl-diphospho-N-acetylmuramoyl-L-alanyl-D-glutamyl-meso-2-6-diaminopimeloyl-D-alanyl-D-alanine <=> UDP + Undecaprenyl-diphospho-N-acetylmuramoyl--N-acetylglucosamine-L-ala-D-glu-meso-2-6-diaminopimeloyl-D-ala-D-ala  (cytosol)
   Genes: 47715_._167_._peg_._2079

6. UDP-N-acetyl-D-glucosamine:N-acetyl-alpha-D-muramyl(oyl-L-Ala-gamma-D-Glu-L-Lys-D-Ala-D-Ala)-diphosphoundecaprenol 4-beta-N-acetylglucosaminlytransferase, EC 2.4.1.227
   UDP-N-acetylglucosamine + MurAc(oyl-L-Ala-D-gamma-Glu-L-Lys-D-Ala-D-Ala)-diphospho- undecaprenol <=> UDP + Undecaprenyl-diphospho-N-acetylmuramoyl-(N-acetylglucosamine)-L-alanyl-gamma-D-glutamyl-L-lysyl-D-alanyl-D-alanine  (cytosol)
   Genes: 47715_._167_._peg_._2079

7. Undecaprenyl-diphospho-N-acetylmuramoyl-(N-acetylglucosamine)-L-alanyl-gamma-D-glutamyl-L-lysyl-D-alanyl-D-alanine:ammonia ligase (ADP-forming), EC 6.3.5.-
   ATP + NH3 + Undecaprenyl-diphospho-N-acetylmuramoyl-(N-acetylglucosamine)-L-alanyl-gamma-D-glutamyl-L-lysyl-D-alanyl-D-alanine => ADP + Phosphate + H+ + Undecaprenyl-diphospho-N-acetylmuramoyl-(N-acetylglucosamine)-L-alanyl-D-isoglutaminyl-L-lysyl-D-alanyl-D-alanine  (cytosol)
   Genes: 47715_._167_._peg_._1956